One subsystem of mbry_add_from_modelseed.xml_model (xinlia/BuildGEM), a genome-scale metabolic model of an organism or community that the file does not name: 16 reactions.
The model file names no subsystems; reactions are grouped by the subsystem or pathway that their identifiers have in BiGG, VMH, KEGG or MetaCyc, so a group may be only a fragment of its pathway.

reaction | equation | compartment | EC | gene rule | PMID
L-Citrulline:L-aspartate ligase (AMP-forming) | L-Aspartate + ATP + Citrulline -> L-Argininosuccinate + PPi + AMP + 2 H+ | cytosol | 6.3.4.5 | - | -
2-(Nomega-L-arginino)succinate arginine-lyase (fumarate-forming) | L-Argininosuccinate -> L-Arginine + Fumarate | cytosol | 4.3.2.1 | - | -
L-Aspartic acid:oxygen oxidoreductase (deaminating) | H2O + O2 + L-Aspartate -> H2O2 + NH3 + Oxaloacetate | cytosol | 1.4.3.2, 1.4.3.16 | - | -
L-Alanine:glyoxylate aminotransferase | L-Alanine + Glyoxalate -> Pyruvate + Glycine | cytosol | 2.6.1.44 | - | -
L-Alanine:NAD+ oxidoreductase (deaminating) | H2O + NAD + L-Alanine -> NADH + NH3 + Pyruvate + H+ | cytosol | 1.4.1.1 | - | -
Succinate-semialdehyde:NAD+ oxidoreductase | 4-Oxobutanoate + H2O + NAD -> NADH + Succinate + 2 H+ | cytosol | 1.2.1.24, 1.2.1.16 | - | -
(S)-1-pyrroline-5-carboxylate:NAD+ oxidoreductase | 1-Pyrroline-5-carboxylate + 2 H2O + NAD <-> NADH + L-Glutamate + H+ | cytosol | 1.5.1.12 | - | -
L-Glutamate:ammonia ligase (ADP-forming) | ATP + NH3 + L-Glutamate -> ADP + Phosphate + L-Glutamine + H+ | cytosol | 6.3.1.2 | - | -
L-Glutamine amidohydrolase | L-Glutamine + H2O -> NH3 + L-Glutamate | cytosol | 6.3.5.4, 3.5.1.38, 3.5.1.2, 6.3.5.5 | - | -
L-Glutamate:NAD+ oxidoreductase (deaminating) | H2O + NAD + L-Glutamate <-> NADH + NH3 + 2-Oxoglutarate + H+ | cytosol | 1.4.1.2, 1.4.1.4, 1.4.1.3 | - | -
L-Aspartate:2-oxoglutarate aminotransferase | 2-Oxoglutarate + L-Aspartate -> L-Glutamate + Oxaloacetate | cytosol | 2.6.1.1 | - | -
L-aspartate:L-glutamine amido-ligase (AMP-forming) | H2O + ATP + L-Aspartate + L-Glutamine <-> L-Asparagine + PPi + AMP + L-Glutamate + 2 H+ | cytosol | 6.3.5.4 | - | -
L-Glutamate:NADP+ oxidoreductase (transaminating) | NADP + 2 L-Glutamate -> NADPH + 2-Oxoglutarate + L-Glutamine + H+ | cytosol | 1.4.1.13 | - | -
L-glutamine:D-fructose-6-phosphate isomerase (deaminating) | L-Glutamine + D-fructose-6-phosphate -> D-Glucosamine phosphate + L-Glutamate | cytosol | 2.6.1.16 | - | -
(S)-1-pyrroline-5-carboxylate:NADP+ oxidoreductase | 2 H2O + NADP + 1-Pyrroline-5-carboxylate <-> NADPH + L-Glutamate + H+ | cytosol | 1.5.1.12 | - | -
Succinate-semialdehyde:NADP+ oxidoreductase | H2O + NADP + 4-Oxobutanoate -> NADPH + Succinate + 2 H+ | cytosol | 1.2.1.16, 1.2.1.79 | - | -

Subsystem: Alanine, aspartate and glutamate metabolism